Model Exported from COBRA Toolbox (arendma/COMMIT): Transport, eyespot
Organism: Chlamydomonas reinhardtii
12 reactions.

1. acetyl-CoA transport (eyespot)
   Acetyl-CoA [chloroplast] ⇌ Acetyl-CoA [eyespot]

2. acetate transport, eyespot
   Acetate [chloroplast] ⇌ Acetate [eyespot]

3. CoA transport (eyespot)
   CoA [chloroplast] ⇌ CoA [eyespot]

4. water transport, eyespot
   H2O [chloroplast] ⇌ H2O [eyespot]

5. Hexadecanoate (n-C16:0) transport, eyespot
   Hexadecanoate (n-C16:0) [chloroplast] ⇌ Hexadecanoate (n-C16:0) [eyespot]

6. hydrogen transport, eyespot
   H+ [chloroplast] ⇌ H+ [eyespot]

7. nadh transport, eyespot
   NADH [chloroplast] ⇌ NADH [eyespot]

8. nadph transport, eyespot
   NADPH [chloroplast] ⇌ NADPH [eyespot]

9. nadp transport, eyespot
   NADP+ [chloroplast] ⇌ NADP+ [eyespot]

10. nad transport, eyespot
   NAD+ [chloroplast] ⇌ NAD+ [eyespot]

11. palmitoyl-CoA transport (eyespot)
   Palmitoyl-CoA (n-C16:0CoA) [chloroplast] ⇌ Palmitoyl-CoA (n-C16:0CoA) [eyespot]

12. retinal transport (eyespot)
   all-trans-Retinal [chloroplast] ⇌ all-trans-Retinal [eyespot]